1261061.4 (emmamglass/bacterialvaginosis_interactions), a genome-scale metabolic model of Gardnerella pickettii JCP7719: subsystems with one or two reactions
The model file names no subsystems; reactions are grouped by the subsystem or pathway that their identifiers have in BiGG, VMH, KEGG or MetaCyc, so a group may be only a fragment of its pathway.
The model names genes by KEGG entries, such as dti:Desti_4859. These are probably homologs, not this organism's own genes.

N-Glycan biosynthesis
1. GDPmannose:dolichyl-phosphate O-beta-D-mannosyltransferase (rxn05918_c), EC 2.4.1.83
   H+ + GDP-mannose + Dolichyl phosphate ⇌ Dolichyl phosphate D-mannose + GDP  (cytosol)
   Genes: dti:Desti_4859

Ascorbate and aldarate metabolism
1. rxn07486 (rxn07486_c), EC 2.7.1.69
   L-Ascorbate + Protein N-pros-phosphohistidine ⇌ L-Ascorbate 6-phosphate + Protein histidine  (cytosol)
   Genes: gvh:HMPREF9231_0676

Glycosphingolipid biosynthesis - ganglio series
1. N-Acetyl-D-galactosaminyl-(N-acetylneuraminyl)-D-galactosyl-D- glucosylceramide N-acetylhexosaminohydrolase (rxn15478_c), EC 3.2.1.52
   GM2 + H2O ⇌ N-Acetyl-beta-D-galactosamine + GM3  (cytosol)
   Genes: acel:acsn021_26320 or gdj:Gdia_1396

D-Alanine metabolism
1. ALAR (rxn38030_c), EC 5.1.1.1
   L-Alanine ⇌ D-Alanine  (cytosol)
   Genes: gvg:HMPREF0421_20911 or ain:Acin_1813 or rrs:RoseRS_2559
2. ALAALAr (rxn38070_c), EC 6.3.2.4
   ATP + 2 D-Alanine → ADP + Phosphate + H+ + Ala-Ala  (cytosol)
   Genes: gva:HMPREF0424_1233

S-methyl-5'-thioadenosine degradation III
1. S-Methyl-5'-Thioadenosine Amidohydrolase (rxn16503_c), EC 3.5.4.31
   5-Methylthioadenosine + H2O + H+ ⇌ 5'-Deoxy-5'-methylthioinosine + NH3  (cytosol)
   Genes: tgg:A3K92_09005

Carbon fixation in photosynthetic organisms
1. Transketolase, Putative (rxn31366_c), EC 2.2.1.1
   D-fructose-6-phosphate + Glyceraldehyde3-phosphate ⇌ D-Xylulose5-phosphate + D-Erythrose4-phosphate  (cytosol)
   Genes: apv:Apar_0129 or gva:HMPREF0424_0902
2. Sedoheptulose 1,7-Bisphosphate D-Glyceraldehyde-3-Phosphate-Lyase (rxn31868_c), EC 4.1.2.-, 4.1.2.13
   Glycerone-phosphate + D-Erythrose4-phosphate ⇌ Sedoheptulose 1,7-bisphosphate  (cytosol)
   Genes: gvg:HMPREF0421_20056

Methane metabolism
1. Fructose-Bisphosphate Aldolase, Putative (rxn31335_c), EC 4.1.2.13
   Glyceraldehyde3-phosphate + Glycerone-phosphate ⇌ D-fructose-1,6-bisphosphate  (cytosol)
   Genes: gvg:HMPREF0421_20056
2. carbon-monoxide,water:ferredoxin oxidoreductase (rxn33380_c), EC 1.2.7.4
   Reducedferredoxin + CO2 + 3 H+ ⇌ CO + Oxidizedferredoxin + H2O  (cytosol)
   Genes: cthm:CFE_0172

Biosynthesis of ansamycins
1. 1-deoxy-1-imino-D-erythrose 4-phosphate synthase (rxn38499_c), EC 2.2.1.1
   Aminofructose 6-phosphate + ribose-5-phosphate ⇌ Iminoerythrose 4-phosphate + Sedoheptulose7-phosphate  (cytosol)
   Genes: apv:Apar_0129 or gva:HMPREF0424_0902

Limonene and pinene degradation
1. 4-isopropenyl-7-methyloxepan-2-one lactonohydrolase (rxn14136_c), EC 3.1.1.83
   (4S,7R)-4-Isopropenyl-7-methyl-2-oxo-oxepanone + H2O → (3S)-6-Hydroxy-3-isopropenyl-heptanoate + H+  (cytosol)
   Genes: lmoi:VV02_08280

Caprolactam degradation
1. epsilon-Caprolactone lactonohydrolase (rxn02663_c), EC 3.1.1.-, 3.1.1.17
   2-Oxepanone + H2O → 6-Hydroxyhexanoate + H+  (cytosol)
   Genes: lmoi:VV02_08280

Styrene degradation
1. Acrylamidase (rxn38278_c), EC 3.5.1.4
   Acrylamide + H2O → Acrylate + NH3  (cytosol)
   Genes: vei:Veis_0353 or lagg:B0E33_10030

Tryptophan metabolism
1. Indole Acetamide Hydrolase (rxn38702_c), EC 3.5.1.4
   Indole-3-acetamide + H2O → Indoleacetate + NH3  (cytosol)
   Genes: vei:Veis_0353 or lagg:B0E33_10030
2. Acetyl-CoA:aralkylamine N-acetyltransferase (rxn02084_c), EC 2.3.1.87
   Serotonin + Acetyl-CoA → N-Acetylserotonin + CoA + H+  (cytosol)
   Genes: sff:FOB90_08355

Fatty Acid Degradation
1. Acetyl-Coa C-Acyltransferase, Putative / 3-Ketoacyl-Coa Thiolase, Putative (rxn31210_c), EC 2.3.1.9
   2 Acetyl-CoA ⇌ Acetoacetyl-CoA + CoA  (cytosol)
   Genes: gvh:HMPREF9231_0432
2. primary_alcohol:NAD+ oxidoreductase (rxn05871_c), EC 1.1.1.1, 1.1.1.71
   1-Alcohol + NAD ⇌ NADH + H+ + RCHO  (cytosol)
   Genes: gvg:HMPREF0421_20841 or gvh:HMPREF9231_0240

Fatty acid elongation
1. Acetyl-Coa C-Acyltransferase, Putative / 3-Ketoacyl-Coa Thiolase, Putative (rxn19980_c), EC 2.3.1.16, 2.3.1.9
   Butyryl-CoA + Acetyl-CoA ⇌ 3-Oxohexanoyl-CoA + CoA  (cytosol)
   Genes: gvh:HMPREF9231_0432

Butirosin and neomycin biosynthesis
1. FMN reductase (rxn13939_c), EC 1.5.1.-, 1.5.1.29, 1.5.1.38
   NADPH + FMN + H+ ⇌ FMNH2 + NADP  (cytosol)
   Genes: gvh:HMPREF9231_0112

Sulfur metabolism
1. alkanesulfonate, reduced-FMN:oxygen oxidoreductase (rxn07204_c), EC 1.14.14.5
   Alkanesulfonate + O2 + FMNH2 ⇌ Sulfite + RCHO + H2O + FMN  (cytosol)
   Genes: pam:PANA_1376

Naphthalene degradation
1. Alcohol:Nad+ Oxidoreductase (rxn31891_c), EC 1.1.1.1
   (2-Naphthyl)methanol + NAD ⇌ 2-Naphthaldehyde + NADH + H+  (cytosol)
   Genes: gvg:HMPREF0421_20841 or gvh:HMPREF9231_0240
2. 1-Hydroxymethylnaphthalene:Nad+ Oxidoreductase (rxn04726_c), EC 1.1.1.1
   1-Naphthalenemethanol + NAD ⇌ 1-Naphthaldehyde + NADH + H+  (cytosol)
   Genes: gvg:HMPREF0421_20841 or gvh:HMPREF9231_0240

Retinol metabolism
1. Retinol Dehydrogenase (rxn32074_c), EC 1.1.1.1, 1.1.1.105
   Retinol + NAD ⇌ Retinal + NADH + H+  (cytosol)
   Genes: gvg:HMPREF0421_20841

Chlorocyclohexane and chlorobenzene degradation
1. Chloroacetic acid halidohydrolase (rxn03599_c), EC 3.8.1.2, 3.8.1.3
   Chloroacetic acid + H2O ⇌ Cl- + H+ + Glycolate  (cytosol)
   Genes: gvg:HMPREF0421_20683

Pentose and glucuronate interconversions
1. 2-Dehydro-3-Deoxy-D-Pentonate Glycolaldehyde-Lyase (Pyruvate-Forming) (rxn01306_c), EC 4.1.2.28
   2-Dehydro-3-deoxy-D-xylonate ⇌ Pyruvate + Glycolaldehyde  (cytosol)
   Genes: est:DN752_12410 or gvh:HMPREF9231_0874
2. GALU (rxn38117_c), EC 2.7.7.9
   UTP + Glucose-1-phosphate ⇌ PPi + UDP-glucose  (cytosol)
   Genes: gvh:HMPREF9231_0746

superpathway of seleno-compound metabolism
1. O3-Acetyl-L-serine acetate-lyase (adding hydrogen sulfide) (rxn35480_c), EC 2.5.1.47
   O-Acetyl-L-serine + Selenide ⇌ Selenocysteine + Acetate  (cytosol)
   Genes: gva:HMPREF0424_0549 or pfla:Pflav_073950

lactose degradation II
1. 3-Ketolactose Hydrolase (rxn38162_c), EC 3.2.1.23
   3-Ketolactose + H2O ⇌ 3-Keto-beta-D-galactose + beta-D-Glucose  (cytosol)
   Genes: lrs:PX52LOC_03356

molybdenum cofactor biosynthesis
1. Adenylyl-Molybdopterin:Molybdate Molybdate Transferase (Amp-Forming) (rxn16583_c), EC 2.10.1.1
   Molybdate + 5'-O-{[({[(5aR,8R,9aR)-2-amino-4-oxo-6-sulfanyl-7-sulfido-3,5,5a,8,9a,10-hexahydro-4H-pyrano[3,2-g]pteridin-8-yl]methoxy}phosphinato)oxy]phosphinato}adenosine + H+ ⇌ Mo-molybdopterin + H2O + AMP  (cytosol)
   Genes: iva:Isova_2221 or aai:AARI_04680

Aminoacyl-tRNA biosynthesis
1. Glu-Trna(Gln):L-Glutamine Amido-Ligase(Adp-Forming) (rxn10534_c), EC 6.3.5.7
   Glu-tRNA(Gln) + H2O + ATP + L-Glutamine ⇌ Gln-tRNA(Gln) + ADP + Phosphate + L-Glutamate + H+  (cytosol)
   Genes: gvg:HMPREF0421_20064 or gva:HMPREF0424_0106 or gvg:HMPREF0421_20065
2. Asp-tRNA(Asn):L-glutamine amido-ligase (ADP-forming) (rxn11595_c), EC 6.3.5.6
   Asn-tRNA(Asn) + ADP + Phosphate + L-Glutamate + 2 H+ ⇌ Asp-tRNA(Asn) + H2O + ATP + L-Glutamine  (cytosol)
   Genes: gvg:HMPREF0421_20064 or gva:HMPREF0424_0106 or gvg:HMPREF0421_20065

Cyanoamino acid metabolism
1. (R)-Prunasin beta-D-glucohydrolase (rxn15343_c), EC 3.2.1.118
   H2O + (R)-Prunasin ⇌ Mandelonitrile + ALPHA-D-GLUCOSE  (cytosol)
   Genes: now:GBF35_11770
2. amygdalin beta-glucosidase (rxn15387_c), EC 3.2.1.117
   (R)-Prunasin + ALPHA-D-GLUCOSE ⇌ (R)-Amygdalin + H2O  (cytosol)
   Genes: now:GBF35_11770

Phenylpropanoid biosynthesis
1. Beta-D-Glucosyl-2-Coumarinate Glucohydrolase (rxn33569_c), EC 3.2.1.21
   beta-D-Glucosyl-2-coumarinate + H2O ⇌ 2-Coumarinate + beta-D-Glucose  (cytosol)
   Genes: now:GBF35_11770

base-degraded thiamine salvage
1. 4-amino-5-aminomethyl-2-methylpyrimidine aminohydrolase (rxn16839_c), EC 3.5.99.2
   NH3 + Toxopyrimidine → (4-amino-2-methylpyrimidin-5-yl)methanaminium + H2O + H+  (cytosol)
   Genes: gvh:HMPREF9231_0569

cyanate degradation
1. Carbonic acid hydro-lyase (rxn37640_c), EC 4.2.1.1
   H+ + H2CO3 ⇌ H2O + CO2  (cytosol)
   Genes: gvh:HMPREF9231_0030

Biosynthesis of unsaturated fatty acids
1. rxn07573 (rxn07573_c), EC 1.1.1.-
   3-Oxostearoyl-CoA + NADPH + H+ ⇌ 3-Hydroxystearoyl-CoA + NADP  (cytosol)
   Genes: dwd:DSCW_59060

enterobacterial common antigen biosynthesis
1. Udp-N-Acetyl-D-Glucosamine:Undecaprenyl-Phosphate N-Acetyl-D-Glucosamine Phosphotransferase (rxn08040_c), EC 2.7.8.33
   UDP-N-acetylglucosamine + Undecaprenylphosphate ⇌ Undecaprenyl diphospho N-acetyl-glucosamine + UMP  (cytosol)
   Genes: gvg:HMPREF0421_20944

Histidine metabolism
1. 5-Amino-2-oxopentanoate:2-oxoglutarate aminotransferase (rxn38148_c), EC 2.6.1.9
   imidazole acetol-phosphate + L-Glutamate ⇌ L-histidinol-phosphate + 2-Oxoglutarate  (cytosol)
   Genes: gvh:HMPREF9231_0222

Inositol phosphate metabolism
1. 1D-myo-Inositol 1-phosphate phosphohydrolase (rxn30897_c), EC 3.1.3.25
   Inositol 1-phosphate + H2O → L-Inositol + Phosphate  (cytosol)
   Genes: gvg:HMPREF0421_20796
2. 1D-myo-Inositol 4-phosphate phosphohydrolase (rxn28169_c), EC 3.1.3.25
   Inositol 4-phosphate + H2O → Phosphate + L-Inositol  (cytosol)
   Genes: gvg:HMPREF0421_20796

Biotin metabolism
1. Biotin:CoA ligase (AMP-forming) (rxn00792_c), EC 6.2.1.11, 6.3.4.10, 6.3.4.11
   BIOT + ATP → Biotinyl-5-AMP + PPi  (cytosol)
   Genes: gvh:HMPREF9231_1192 or dga:DEGR_01000
2. Biotinyl-5'-AMP:apo-[carboxylase] ligase (AMP-forming) (rxn06864_c), EC 6.3.4.10, 6.3.4.11, 6.3.4.15
   Apo-[carboxylase] + Biotinyl-5-AMP ⇌ AMP + 2 H+ + Holo-[carboxylase]  (cytosol)
   Genes: gvh:HMPREF9231_1192 or dga:DEGR_01000

Glutathione metabolism
1. Cytosol Aminopeptidase (rxn31689_c), EC 3.4.11.1, 3.4.11.2, 3.4.11.23
   R-S-Cysteinylglycine + H2O ⇌ R-S-Alanine + Glycine  (cytosol)
   Genes: gvh:HMPREF9231_0348
2. L-cysteinylglycine dipeptidase (rxn32991_c), EC 3.4.11.1, 3.4.11.2, 3.4.11.23
   Cys-Gly + H2O ⇌ Glycine + L-Cysteine  (cytosol)
   Genes: gvh:HMPREF9231_0348

Steroid hormone biosynthesis
1. Estrone 3-sulfate sulfohydrolase (rxn02798_c), EC 3.1.6.1, 3.1.6.2
   Estrone 3-sulfate + H2O → Estrone + Sulfate + H+  (cytosol)
   Genes: vir:X953_15095

beta-Alanine metabolism
1. L-Alanine:3-oxopropanoate aminotransferase (rxn00656_c), EC 2.6.1.18
   3-Oxopropanoate + L-Alanine ⇌ beta-Alanine + Pyruvate  (cytosol)

L-methionine biosynthesis IV (archaea)
1. rxn41427_c, EC 2.8.1.m
   2 Reduced-ferredoxins + 3 H+ + H2S + L-Aspartate4-semialdehyde ⇌ 2 Oxidized-ferredoxins + H2O + Homocysteine  (cytosol)

indole-3-acetate degradation
1. Anthranilate Hydroxylase (rxn17066_c), EC 1.14.12.1
   NADH-P-OR-NOP + O2 + 3 H+ + Anthranilate ⇌ Catechol + NAD(P)+ + CO2 + NH3  (cytosol)

Carotenoid biosynthesis
1. 4,4'-Diapophytoene:Fad Oxidoreductase (rxn07468_c), EC 1.3.8.2
   Dehydrosqualene → 4,4'-Diaponeurosporene + 6 H+  (cytosol)
2. 4,4'-Diapophytoene:Fad Oxidoreductase (rxn39847_c), EC 1.3.8.o
   3 FADH2 + 4,4'-Diaponeurosporene → 3 FAD + Dehydrosqualene  (cytosol)

superpathway of phospholipid biosynthesis I (bacteria)
1. Acyl-Coa:Sn-Glycerol-3-Phosphate 1-O-Acyltransferase (rxn10204_c), EC 2.3.1.15
   Glycerol-3-phosphate + strcoa ⇌ CoA + 1-octadecanoyl-sn-glycerol 3-phosphate  (cytosol)

pyoverdine I biosynthesis
1. rxn42091_c
   L-2,4-Diaminobutyrate + 2 N5-formyl-N5-hydroxy-L-ornithine + 11 ATP + L-Glutamate + L-Lysine + L-Arginine + 2 L-Serine + L-Tyrosine + 2 L-Threonine ⇌ ferribactin + H2O + 11 PPi + 11 AMP + 22 H+  (cytosol)
2. RXN-11126 (rxn21417_c)
   2 N5-formyl-N5-hydroxy-L-ornithine + L-Glutamate + L-Lysine + L-Arginine + 2 L-Serine + L-Tyrosine + 2 L-Threonine + L-2,4-Diaminobutyrate ⇌ ferribactin + 12 H2O  (cytosol)

hypotaurine degradation
1. rxn42436_c, EC 2.6.1.77
   Hypotaurine + Pyruvate ⇌ 2-sulfinoacetaldehyde + L-Alanine  (cytosol)
2. rxn44232_c
   H2O + 2-sulfinoacetaldehyde ⇌ Acetaldehyde + Sulfite  (cytosol)

superpathway of ergosterol biosynthesis I
1. squalene synthase (rxn23431_c), EC 2.5.1.21
   2 Farnesyldiphosphate + NADH-P-OR-NOP ⇌ 2 PPi + H+ + Supraene + NAD(P)+  (cytosol)

cellulose degradation I (cellulosome)
1. rxn46555_c
   3 H2O + Cellotetraose ⇌ 4 D-Glucose  (cytosol)

superpathway of branched chain amino acid biosynthesis
1. rxn45899_c
   L-Threonine ⇌ H2O + 2-Aminobut-2-enoate  (cytosol)

archaetidylserine and archaetidylethanolamine biosynthesis
1. rxn46348_c, EC 1.3.1.101
   (2S)-2,3-bis{[(3R,7R,11R)-3,7,11,15-tetramethylhexadecyl]oxy}propyl phosphate + 8 NAD(P)+ ⇌ 2,3-Bis-O-(geranylgeranyl)glycerol 1-phosphate + 8 H+ + 8 NADH-P-OR-NOP  (cytosol)
2. rxn45744_c
   16 Oxidized-ferredoxins + (2S)-2,3-bis{[(3R,7R,11R)-3,7,11,15-tetramethylhexadecyl]oxy}propyl phosphate ⇌ 16 H+ + 2,3-Bis-O-(geranylgeranyl)glycerol 1-phosphate + 16 Reduced-ferredoxins  (cytosol)

fructoselysine and psicoselysine degradation
1. rxn11510 (rxn11510_c), EC 2.7.1.-, 2.7.1.218
   ATP + fructoselysine ⇌ Fructoselysine 6-phosphate + ADP + H+  (cytosol)

poly(ribitol phosphate) wall teichoic acid biosynthesis I (B. subtilis)
1. Udp-N-Acetyl-D-Mannosamine:N-Acetyl-Beta-D-Glucosaminyldiphosphoundecaprenol Beta-1,4-N-Acetylmannosaminyltransferase (rxn03852_c), EC 2.4.1.187
   Undecaprenyl diphospho N-acetyl-glucosamine + UDP-N-acetyl-D-mannosamine ⇌ N-Acetyl-beta-D-mannosaminyl-1,4-N-acetyl-D- glucosaminyldiphosphoundecaprenol + UDP  (cytosol)

hydrogen production I
1. bifurcating [FeFe] hydrogenase (rxn22535_c), EC 1.12.1.4
   NAD + 2 H2 + 2 Oxidized-ferredoxins ⇌ NADH + 3 H+ + 2 Reduced-ferredoxins  (cytosol)

nitrogen fixation I (ferredoxin)
1. NITROGENASE-RXN (rxn20289_c), EC 1.18.6.1
   16 H2O + 16 ATP + N2 + 8 Reduced-ferredoxins ⇌ 16 ADP + 16 Phosphate + 2 NH3 + 6 H+ + H2 + 8 Oxidized-ferredoxins  (cytosol)

iron reduction and absorption
1. RXN-9458.ce (rxn25583_c)
   2 Fe2+ [extracellular] ⇌ 2 Fe2+ [cytosol]

1,3-propanediol biosynthesis (engineered)
1. D-glucose transport in via proton symport (rxn05573_c)
   D-Glucose [extracellular] + H+ [extracellular] ⇌ D-Glucose [cytosol] + H+ [cytosol]